Penicillin and cephalosporin biosynthesis - Arthrobacter sp. 'calajunan' LS16
KEGG pathway arl00311
Organism: Arthrobacter sp. 'calajunan' LS16 (Prokaryotes > Bacteria > Actinomycetota > Arthrobacter)
Derived from the reference map by orthology, which does not show that the pathway is active here.
Only part of this genome's gene assignments is listed here.
Class: Metabolism > Biosynthesis of other secondary metabolites

Penicillins (Penams) and cephalosporins (cephems) are beta-lactam antibiotics containing 6-aminopenicillanate (6-APA) and 7-aminocephalosporanate (7-ACA) nuclei, respectively. 6-APA and 7-ACA are key intermediates for a variety of semisynthetic penicillin and cephalosporin derivatives. Penicillins are produced only by fungi, while cephalosporins (including cephamycins) are produced by fungi and bacteria. Both antibiotics are synthesized from L-2-aminoadipate, L-cysteine and L-valine through a common pathway. It starts with the condensation of these three amino acids by the non-ribosomal peptide synthetase to form the tripeptide delta-(L-2-aminoadipyl)-L-cysteinyl-D-valine (ACV). The linear ACV tripeptide is then converted to bicyclic isopenicillin N by isopenicillin N synthase, in which the beta-lactam ring is formed. Isopenicillin N is the branch point of penicillin and cephalosporin pathways.

## Reactions
* Cephalosporin C => (7R)-7-(5-Carboxy-5-oxopentanoyl)aminocephalosporinate. Cephalosporin C + H2O + Oxygen <=> (7R)-7-(5-Carboxy-5-oxopentanoyl)aminocephalosporinate + Ammonia + Hydrogen peroxide (R07400, EC 1.4.3.3). Catalysed by D-amino-acid oxidase: AFL94_09990.
